Pathway: Non-homologous end-joining - Cereibacter sphaeroides ATCC 17029
KEGG pathway rsh03450
Organism: Cereibacter sphaeroides ATCC 17029 (Prokaryotes > Bacteria > Alphaproteobacteria > Cereibacter)
Genes are placed on KEGG's reference pathway by orthology. The organism may not use every step.
Class: Genetic Information Processing > Replication and repair

## Genes
- Rsph17029_2176: Ku domain protein [K10979]
- Rsph17029_2175: Ku domain protein [K10979]
- Rsph17029_1337: ATP dependent DNA ligase [K01971; EC 6.5.1.1]
